Transport, extracellular in Staphylococcus lugdunensis M23590 (part 1 of 2)
Subsystem of AGORA2 Staphylococcus lugdunensis M23590, a genome-scale metabolic model of Staphylococcus lugdunensis M23590, version 2.01. It holds 159 reactions and 151 genes.

1. 1,2 diacylglycerol transport (extracellular to cytoplasm, n-C18:0) (12DGR180ti)
   1,2-Diacyl-sn-glycerol (dioctadecanoyl, n-C18:0) [extracellular space] -> 1,2-Diacyl-sn-glycerol (dioctadecanoyl, n-C18:0) [cytosol]

2. N-Acetyl-D-glucosamine transport via PEP:Pyr PTS (ACGApts), EC 2.7.1.69
   N-acetyl-D-glucosamine [extracellular space] + Phosphoenolpyruvate [cytosol] -> N-acetyl-D-glucosamine 6-phosphate(2-) [cytosol] + Pyruvate [cytosol]
   Genes: unknown gene and HMPREF0790_RS00635 and unknown gene and HMPREF0790_RS00635

3. R acetoin diffusion (ACTNdiff)
   (R)-Acetoin [extracellular space] <-> (R)-Acetoin [cytosol]

4. acetate transporter (ACtr)
   Acetate [extracellular space] <-> Acetate [cytosol]

5. Adenosine Transport Cnt3 (ADNCNT3tc)
   Adenosine [extracellular space] + proton [extracellular space] <-> Adenosine [cytosol] + proton [cytosol]
   Genes: HMPREF0790_RS06090

6. Adenosylcobalamin transport via ABC system (ADOCBLabc)
   Adenosylcobalamin [extracellular space] + ATP [cytosol] + Water [cytosol] -> Adenosylcobalamin [cytosol] + ADP [cytosol] + proton [cytosol] + hydrogenphosphate [cytosol]
   Genes: 525377.3.1150_55.peg

7. L-alanyl-L-aspartate transport via ABC system (ALAASPabc)
   L-alanyl-L-aspartate [extracellular space] + ATP [cytosol] + Water [cytosol] -> ADP [cytosol] + L-alanyl-L-aspartate [cytosol] + proton [cytosol] + hydrogenphosphate [cytosol]
   Genes: HMPREF0790_RS03910 or HMPREF0790_RS03920 or (HMPREF0790_RS07220 or HMPREF0790_RS03915) or HMPREF0790_RS09425 or HMPREF0790_RS03905

8. L-alanyl-L-glutamine transport via ABC system (ALAGLNabc)
   L-alanyl-L-glutamine [extracellular space] + ATP [cytosol] + Water [cytosol] -> ADP [cytosol] + L-alanyl-L-glutamine [cytosol] + proton [cytosol] + hydrogenphosphate [cytosol]
   Genes: HMPREF0790_RS03910 or HMPREF0790_RS03920 or (HMPREF0790_RS07220 or HMPREF0790_RS03915) or HMPREF0790_RS09425 or HMPREF0790_RS03905

9. L-alanyl-L-glutamate transport via ABC system (ALAGLUabc)
   L-alanyl-L-glutamate [extracellular space] + ATP [cytosol] + Water [cytosol] -> ADP [cytosol] + L-alanyl-L-glutamate [cytosol] + proton [cytosol] + hydrogenphosphate [cytosol]
   Genes: HMPREF0790_RS03910 or HMPREF0790_RS03920 or (HMPREF0790_RS07220 or HMPREF0790_RS03915) or HMPREF0790_RS09425 or HMPREF0790_RS03905

10. L-alanylglycine transport via ABC system (ALAGLYabc)
   L-alanylglycine [extracellular space] + ATP [cytosol] + Water [cytosol] -> ADP [cytosol] + L-alanylglycine [cytosol] + proton [cytosol] + hydrogenphosphate [cytosol]
   Genes: HMPREF0790_RS03910 or HMPREF0790_RS03920 or (HMPREF0790_RS03915 or HMPREF0790_RS07220) or HMPREF0790_RS09425 or HMPREF0790_RS03905

11. L-alanyl-L-histidine transport via ABC system (ALAHISabc)
   L-alanyl-L-histidine [extracellular space] + ATP [cytosol] + Water [cytosol] -> ADP [cytosol] + L-alanyl-L-histidine [cytosol] + proton [cytosol] + hydrogenphosphate [cytosol]
   Genes: HMPREF0790_RS03910 or HMPREF0790_RS03920 or (HMPREF0790_RS03915 or HMPREF0790_RS07220) or HMPREF0790_RS09425 or HMPREF0790_RS03905

12. L-alanyl-L-leucine transport via ABC system (ALALEUabc)
   L-alanyl-L-leucine [extracellular space] + ATP [cytosol] + Water [cytosol] -> ADP [cytosol] + L-alanyl-L-leucine [cytosol] + proton [cytosol] + hydrogenphosphate [cytosol]
   Genes: HMPREF0790_RS03910 or HMPREF0790_RS03920 or (HMPREF0790_RS07220 or HMPREF0790_RS03915) or HMPREF0790_RS09425 or HMPREF0790_RS03905

13. Transport of Alanine via Pat4 (ALAPAT4te)
   L-alanine [extracellular space] <-> L-alanine [cytosol]
   Genes: 525377.3.170.peg or 525377.3.1483.peg or 525377.3.1625.peg

14. L-alanyl-L-threonine transport via ABC system (ALATHRabc)
   L-alanyl-L-threonine [extracellular space] + ATP [cytosol] + Water [cytosol] -> ADP [cytosol] + L-alanyl-L-threonine [cytosol] + proton [cytosol] + hydrogenphosphate [cytosol]
   Genes: HMPREF0790_RS03910 or HMPREF0790_RS03920 or (HMPREF0790_RS03915 or HMPREF0790_RS07220) or HMPREF0790_RS09425 or HMPREF0790_RS03905

15. L-alanine transport in via proton symport (ALAt2)
   L-alanine [extracellular space] + proton [extracellular space] -> L-alanine [cytosol] + proton [cytosol]
   Genes: HMPREF0790_RS02300

16. arbutin transport via PEP:Pyr PTS (ARBTpts)
   Arbutin [extracellular space] + Phosphoenolpyruvate [cytosol] -> Arbutin 6-phosphate [cytosol] + Pyruvate [cytosol]
   Genes: HMPREF0790_RS08375 and HMPREF0790_RS08375 and unknown gene and HMPREF0790_RS08375 and unknown gene

17. L-arabinose transport via ABC system (ARBabc), EC 3.6.3.17
   L-arabinose [extracellular space] + ATP [cytosol] + Water [cytosol] -> ADP [cytosol] + L-arabinose [cytosol] + proton [cytosol] + hydrogenphosphate [cytosol]
   Genes: HMPREF0790_RS09625

18. arsenobetaine transport in via ABC system (ARSENBabc)
   Arsenobetaine [extracellular space] + ATP [cytosol] + Water [cytosol] -> ADP [cytosol] + Arsenobetaine [cytosol] + proton [cytosol] + hydrogenphosphate [cytosol]
   Genes: HMPREF0790_RS05105 and unknown genes

19. arsenobetaine transport in via proton symport (ARSENBt2)
   Arsenobetaine [extracellular space] + proton [extracellular space] <-> Arsenobetaine [cytosol] + proton [cytosol]
   Genes: HMPREF0790_RS02335 or HMPREF0790_RS08885

20. L-asparagine reversible transport via proton symport (ASNt2r)
   L-asparagine [extracellular space] + proton [extracellular space] <-> L-asparagine [cytosol] + proton [cytosol]

21. arsenite transport via diffusion (ASO3t)
   arsenite [extracellular space] <-> arsenite [cytosol]
   Genes: HMPREF0790_RS09300

22. Arsenate transport via permease (ASO4t)
   arsenate [extracellular space] <-> arsenate [cytosol]
   Genes: HMPREF0790_RS09300

23. L-aspartate reversible transport via proton symport (ASPt2r)
   L-aspartate [extracellular space] + proton [extracellular space] <-> L-aspartate [cytosol] + proton [cytosol]
   Genes: HMPREF0790_RS07295

24. Biotin transport via ABC system (BTNabc)
   ATP [cytosol] + Biotin [extracellular space] + Water [cytosol] -> ADP [cytosol] + Biotin [cytosol] + proton [cytosol] + hydrogenphosphate [cytosol]
   Genes: 525377.3.1311_16.peg

25. Benzamide transport via proton symport (BZAMt2r)
   Benzamide [extracellular space] + proton [extracellular space] <-> Benzamide [cytosol] + proton [cytosol]

26. beta-glucuronidase reaction product export Benzoate (BZte)
   benzoate [cytosol] -> benzoate [extracellular space]

27. Calcium transport via proton antiport, irreversible (CAt4i)
   calcium(2+) [extracellular space] + proton [cytosol] -> calcium(2+) [cytosol] + proton [extracellular space]

28. cadmium transport out via ABC system (CD2abc1), EC 3.6.3.3, 3.6.3.46
   ATP [cytosol] + Cadmium [cytosol] + Water [cytosol] -> ADP [cytosol] + Cadmium [extracellular space] + proton [cytosol] + hydrogenphosphate [cytosol]
   Genes: HMPREF0790_RS09965 or HMPREF0790_RS08140

29. L-cysteinylglycine transport via ABC system (CGLYabc)
   ATP [cytosol] + L-cysteinylglycine [extracellular space] + Water [cytosol] -> ADP [cytosol] + L-cysteinylglycine [cytosol] + proton [cytosol] + hydrogenphosphate [cytosol]
   Genes: HMPREF0790_RS03910 or HMPREF0790_RS03920 or (HMPREF0790_RS07220 or HMPREF0790_RS03915) or HMPREF0790_RS09425 or HMPREF0790_RS03905

30. choline transport via ABC system (CHLabc)
   ATP [cytosol] + Choline [extracellular space] + Water [cytosol] -> ADP [cytosol] + Choline [cytosol] + proton [cytosol] + hydrogenphosphate [cytosol]
   Genes: (HMPREF0790_RS07580 and HMPREF0790_RS07585 and HMPREF0790_RS07575 and HMPREF0790_RS07590) or HMPREF0790_RS05100

31. choline transport via proton symport, reversible (CHLt2r)
   Choline [extracellular space] + proton [extracellular space] <-> Choline [cytosol] + proton [cytosol]
   Genes: HMPREF0790_RS08435

32. Choline ABC transport (CHOLabc)
   ATP [cytosol] + Choline sulfate [extracellular space] + Water [cytosol] -> ADP [cytosol] + Choline sulfate [cytosol] + proton [cytosol] + hydrogenphosphate [cytosol]
   Genes: HMPREF0790_RS07580 and HMPREF0790_RS07585 and HMPREF0790_RS07590 and HMPREF0790_RS07575

33. CO2 Transporter via Diffusion (CO2t)
   Carbon dioxide [extracellular space] <-> Carbon dioxide [cytosol]

34. cobalt transport in/out via permease (no H+) (COBALTt5)
   Co2+ [cytosol] <-> Co2+ [extracellular space]
   Genes: HMPREF0790_RS06890 or HMPREF0790_RS07255 or HMPREF0790_RS08095

35. L-carnitine transport via ABC system (CRNabc)
   ATP [cytosol] + L-Carnitine [extracellular space] + Water [cytosol] -> ADP [cytosol] + L-Carnitine [cytosol] + proton [cytosol] + hydrogenphosphate [cytosol]
   Genes: HMPREF0790_RS07585 and HMPREF0790_RS07580 and HMPREF0790_RS07575 and HMPREF0790_RS07590

36. Crotono-betaine ABC transport (CTBTabc)
   ATP [cytosol] + crotonobetaine [extracellular space] + Water [cytosol] -> ADP [cytosol] + crotonobetaine [cytosol] + proton [cytosol] + hydrogenphosphate [cytosol]
   Genes: unknown gene and HMPREF0790_RS05105 and unknown gene

37. L-cysteine transport via ABC system (CYSabc), EC 3.6.3.21
   ATP [cytosol] + L-cysteine [extracellular space] + Water [cytosol] -> ADP [cytosol] + L-cysteine [cytosol] + proton [cytosol] + hydrogenphosphate [cytosol]
   Genes: 525377.3.1470_19.peg

38. cytidine transport in via proton symport (CYTDt2)
   Cytidine [extracellular space] + proton [extracellular space] -> Cytidine [cytosol] + proton [cytosol]
   Genes: HMPREF0790_RS06090

39. Cytidine Transport in via Sodium Symport (CYTDt4)
   Cytidine [extracellular space] + Sodium [extracellular space] -> Cytidine [cytosol] + Sodium [cytosol]
   Genes: HMPREF0790_RS08840

40. diacetyl transport out via proton antiport (DACTt3)
   Diacetyl [cytosol] + proton [extracellular space] -> Diacetyl [extracellular space] + proton [cytosol]

41. deoxyadenosine transport in via proton symport reversible (DADNt2r)
   2-deoxyadenosine [extracellular space] + proton [extracellular space] <-> 2-deoxyadenosine [cytosol] + proton [cytosol]
   Genes: unknown gene and HMPREF0790_RS06090

42. D-Alanine Transport via Proton Symport (DALAt2r)
   D-alanine [extracellular space] + proton [extracellular space] <-> D-alanine [cytosol] + proton [cytosol]
   Genes: (HMPREF0790_RS08190 or HMPREF0790_RS07490 or HMPREF0790_RS00775) or HMPREF0790_RS02300 or ((HMPREF0790_RS07490 or HMPREF0790_RS00775 or HMPREF0790_RS08190) and unknown gene)

43. deoxycytidine transport in via proton symport reversible (DCYTt2r)
   Deoxycytidine [extracellular space] + proton [extracellular space] <-> Deoxycytidine [cytosol] + proton [cytosol]
   Genes: HMPREF0790_RS06090

44. Dextrin uptake via ABC transporter (DEXTRINabc)
   ATP [cytosol] + Dextrin [extracellular space] + Water [cytosol] -> ADP [cytosol] + Dextrin [cytosol] + proton [cytosol] + hydrogenphosphate [cytosol]

45. Gemcitabine (2,2-difluorodeoxycytidine) Purine nucleoside ABC transporter (DFDCYTDabc)
   ATP [cytosol] + Gemcitabine [extracellular space] + Water [cytosol] -> ADP [cytosol] + Gemcitabine [cytosol] + proton [cytosol] + hydrogenphosphate [cytosol]

46. 2,2-Difluorodeoxyuridine export (DFDURIte)
   2,2-Difluorodeoxyuridine [cytosol] -> 2,2-Difluorodeoxyuridine [extracellular space]

47. deoxyguanosine transport in via proton symport (DGSNt2)
   Deoxyguanosine [extracellular space] + proton [extracellular space] -> Deoxyguanosine [cytosol] + proton [cytosol]
   Genes: HMPREF0790_RS06090

48. deoxyinosine transport in via proton symport (DINSt2)
   Deoxyinosine [extracellular space] + proton [extracellular space] -> Deoxyinosine [cytosol] + proton [cytosol]
   Genes: HMPREF0790_RS06090

49. d_Serine transport via proton symport (DSERt2r)
   proton [extracellular space] + D-serine [extracellular space] <-> proton [cytosol] + D-serine [cytosol]
   Genes: HMPREF0790_RS08190 or HMPREF0790_RS00775 or HMPREF0790_RS07490

50. deoxyuridine transport in via proton symport (DURIt2)
   Deoxyuridine [extracellular space] + proton [extracellular space] -> Deoxyuridine [cytosol] + proton [cytosol]
   Genes: HMPREF0790_RS06090

51. D-Lactate Transport via Proton Symport (D_LACt2)
   proton [extracellular space] + D-lactate [extracellular space] <-> proton [cytosol] + D-lactate [cytosol]

52. iron (II) transport via ABC system (FE2abc)
   ATP [cytosol] + Fe2+ [extracellular space] + Water [cytosol] -> ADP [cytosol] + Fe2+ [cytosol] + proton [cytosol] + hydrogenphosphate [cytosol]
   Genes: HMPREF0790_RS10320 or (WP_002461267.1 or HMPREF0790_RS11030)

53. iron (III) transport via ABC system (FE3abc), EC 3.6.3.30
   ATP [cytosol] + Fe3+ [extracellular space] + Water [cytosol] -> ADP [cytosol] + Fe3+ [cytosol] + proton [cytosol] + hydrogenphosphate [cytosol]

54. iron III transport (FE3t4)
   Fe3+ [extracellular space] -> Fe3+ [cytosol]
   Genes: HMPREF0790_RS07025 and HMPREF0790_RS07030

55. Ferrichrome transport via ABC module (FECRMabc)
   ATP [cytosol] + Ferrichrome [extracellular space] + Water [cytosol] -> ADP [cytosol] + Ferrichrome [cytosol] + proton [cytosol] + hydrogenphosphate [cytosol]
   Genes: ((HMPREF0790_RS05020 or HMPREF0790_RS05035 or HMPREF0790_RS05015 or HMPREF0790_RS05040) and (HMPREF0790_RS05010 or HMPREF0790_RS05030) and (HMPREF0790_RS01955 or HMPREF0790_RS05005 or HMPREF0790_RS05025)) or unknown genes and HMPREF0790_RS05410) or (HMPREF0790_RS06160 and HMPREF0790_RS06155) or (HMPREF0790_RS06165 or HMPREF0790_RS09655)

56. iron (III) dicitrate transport via ABC system (FEDCabc)
   ATP [cytosol] + 2 Citrate [extracellular space] + Fe3+ [extracellular space] + Water [cytosol] -> ADP [cytosol] + 2 Citrate [cytosol] + Fe3+ [cytosol] + proton [cytosol] + hydrogenphosphate [cytosol]
   Genes: HMPREF0790_RS05620

57. Folate Transport by ABCa11 (FOLABCCte)
   ATP [cytosol] + Folate [cytosol] + Water [cytosol] -> ADP [cytosol] + Folate [extracellular space] + proton [cytosol] + hydrogenphosphate [cytosol]
   Genes: 525377.3.1252_26.peg or 525377.3.1253_27.peg or 525377.3.1254_27.peg

58. formate transport in via proton symport (FORt2r)
   Formate [extracellular space] + proton [extracellular space] <-> Formate [cytosol] + proton [cytosol]
   Genes: HMPREF0790_RS07370

59. D-fructose transport via PEP:Pyr PTS (FRUpts)
   D-Fructose [extracellular space] + Phosphoenolpyruvate [cytosol] -> D-Fructose 1-phosphate [cytosol] + Pyruvate [cytosol]
   Genes: unknown genes and HMPREF0790_RS05190 and HMPREF0790_RS05190 and HMPREF0790_RS05190

60. gbbtn[c] ABC transport (GBBTNabc)
   ATP [cytosol] + gamma-butyrobetaine [extracellular space] + Water [cytosol] -> ADP [cytosol] + gamma-butyrobetaine [cytosol] + proton [cytosol] + hydrogenphosphate [cytosol]
   Genes: unknown genes and HMPREF0790_RS05105

61. D-gluconate transport via proton symport, reversible (GLCNt2r)
   D-gluconate [extracellular space] + proton [extracellular space] <-> D-gluconate [cytosol] + proton [cytosol]
   Genes: HMPREF0790_RS07760 or HMPREF0790_RS09505

62. D-glucose transport via ABC system (GLCabc), EC 3.6.3.17
   ATP [cytosol] + D-glucose [extracellular space] + Water [cytosol] -> ADP [cytosol] + D-glucose [cytosol] + proton [cytosol] + hydrogenphosphate [cytosol]
   Genes: HMPREF0790_RS09625

63. D-glucose transport via PEP:Pyr PTS (GLCpts)
   D-glucose [extracellular space] + Phosphoenolpyruvate [cytosol] -> D-Glucose 6-phosphate [cytosol] + Pyruvate [cytosol]
   Genes: ((HMPREF0790_RS09360 or HMPREF0790_RS09090) and (HMPREF0790_RS09360 or HMPREF0790_RS09090) and (HMPREF0790_RS02150 or HMPREF0790_RS09360)) or ((HMPREF0790_RS09360 or HMPREF0790_RS09090) and unknown gene and (HMPREF0790_RS09360 or HMPREF0790_RS09090) and (HMPREF0790_RS02150 or HMPREF0790_RS09360) and unknown gene)

64. L-glutamate transport via ABC system (GLUabc), EC 3.6.3.21
   ATP [cytosol] + L-glutamate [extracellular space] + Water [cytosol] -> ADP [cytosol] + L-glutamate [cytosol] + proton [cytosol] + hydrogenphosphate [cytosol]
   Genes: HMPREF0790_RS00140

65. L-glutamate transport via proton symport, reversible (GLUt2r)
   L-glutamate [extracellular space] + proton [extracellular space] <-> L-glutamate [cytosol] + proton [cytosol]
   Genes: HMPREF0790_RS07295

66. Glycyl-L-asparagine transport via ABC system (GLYASNabc)
   ATP [cytosol] + Glycyl-L-asparagine [extracellular space] + Water [cytosol] -> ADP [cytosol] + Glycyl-L-asparagine [cytosol] + proton [cytosol] + hydrogenphosphate [cytosol]
   Genes: HMPREF0790_RS03910 or HMPREF0790_RS03920 or (HMPREF0790_RS03915 or HMPREF0790_RS07220) or HMPREF0790_RS09425 or HMPREF0790_RS03905

67. Glycyl-L-aspartate transport via ABC system (GLYASPabc)
   ATP [cytosol] + Glycyl-L-aspartate [extracellular space] + Water [cytosol] -> ADP [cytosol] + Glycyl-L-aspartate [cytosol] + proton [cytosol] + hydrogenphosphate [cytosol]
   Genes: HMPREF0790_RS03910 or HMPREF0790_RS03920 or (HMPREF0790_RS07220 or HMPREF0790_RS03915) or HMPREF0790_RS09425 or HMPREF0790_RS03905

68. Glycine betaine transport via ABC system (GLYBabc)
   ATP [cytosol] + glycine betaine [extracellular space] + Water [cytosol] -> ADP [cytosol] + glycine betaine [cytosol] + proton [cytosol] + hydrogenphosphate [cytosol]
   Genes: unknown genes and HMPREF0790_RS05105) or HMPREF0790_RS05105

69. Glycine betaine transport via proton symport, reversible (GLYBt2r)
   glycine betaine [extracellular space] + proton [extracellular space] <-> glycine betaine [cytosol] + proton [cytosol]
   Genes: HMPREF0790_RS08885 or HMPREF0790_RS02335

70. glycerol-3-phosphate transport in via proton symport irreversible (GLYC3Pti)
   Glycerol 3-phosphate [extracellular space] + proton [extracellular space] -> Glycerol 3-phosphate [cytosol] + proton [cytosol]
   Genes: HMPREF0790_RS10235 or WP_002461068.1

71. Gly-Cys ABC transporter (GLYCYSabc)
   ATP [cytosol] + Gly-Cys [extracellular space] + Water [cytosol] -> ADP [cytosol] + Gly-Cys [cytosol] + proton [cytosol] + hydrogenphosphate [cytosol]
   Genes: HMPREF0790_RS03910 or HMPREF0790_RS03920 or (HMPREF0790_RS03915 or HMPREF0790_RS07220) or HMPREF0790_RS09425 or HMPREF0790_RS03905

72. Glycerol Transport via Channel (GLYCt)
   Glycerol [cytosol] <-> Glycerol [extracellular space]
   Genes: HMPREF0790_RS02550

73. Glycyl-L-glutamine transport via ABC system (GLYGLNabc)
   ATP [cytosol] + Glycyl-L-glutamine [extracellular space] + Water [cytosol] -> ADP [cytosol] + Glycyl-L-glutamine [cytosol] + proton [cytosol] + hydrogenphosphate [cytosol]
   Genes: HMPREF0790_RS03910 or HMPREF0790_RS03920 or (HMPREF0790_RS07220 or HMPREF0790_RS03915) or HMPREF0790_RS09425 or HMPREF0790_RS03905

74. Glycyl-L-glutamate transport via ABC system (GLYGLUabc)
   ATP [cytosol] + Glycyl-L-glutamate [extracellular space] + Water [cytosol] -> ADP [cytosol] + Glycyl-L-glutamate [cytosol] + proton [cytosol] + hydrogenphosphate [cytosol]
   Genes: HMPREF0790_RS03910 or HMPREF0790_RS03920 or (HMPREF0790_RS03915 or HMPREF0790_RS07220) or HMPREF0790_RS09425 or HMPREF0790_RS03905

75. Transport of Glycylleucine by the Apical Pept1 Amino Acid Transporters (GLYLEUPEPT1tc)
   Glycylleucine [extracellular space] + proton [extracellular space] -> Glycylleucine [cytosol] + proton [cytosol]
   Genes: HMPREF0790_RS03910 or HMPREF0790_RS03920 or (HMPREF0790_RS03915 or HMPREF0790_RS07220) or HMPREF0790_RS09425 or HMPREF0790_RS03905

76. Glycyl-L-methionine transport via ABC system (GLYMETabc)
   ATP [cytosol] + Glycyl-L-methionine [extracellular space] + Water [cytosol] -> ADP [cytosol] + Glycyl-L-methionine [cytosol] + proton [cytosol] + hydrogenphosphate [cytosol]
   Genes: HMPREF0790_RS03910 or HMPREF0790_RS03920 or (HMPREF0790_RS07220 or HMPREF0790_RS03915) or HMPREF0790_RS09425 or HMPREF0790_RS03905